One subsystem of Gut microbiome atlas model msp_0096, a genome-scale metabolic model of Bacteroides sp. CAG:443 (metagenomic species pangenome msp_0096): 11 reactions.
The model file names no subsystems; reactions are grouped by the subsystem or pathway that their identifiers have in BiGG, VMH, KEGG or MetaCyc, so a group may be only a fragment of its pathway.

1. 1-(5-Phospho-D-ribosyl)-ATP:pyrophosphate phosphoribosyl-transferase, EC 2.4.2.17
   ATP + PRPP => PPi + Phosphoribosyl-ATP  (cytosol)

2. Phosphoribosyl-ATP pyrophosphohydrolase, EC 3.6.1.31
   H2O + Phosphoribosyl-ATP => PPi + Phosphoribosyl-AMP  (cytosol)

3. 1-(5-phospho-D-ribosyl)-AMP 1,6-hydrolase, EC 3.5.4.19
   H2O + Phosphoribosyl-AMP <=> phosphoribosylformiminoaicar-phosphate  (cytosol)

4. N-(5'-Phospho-D-ribosylformimino)-5-amino-1-, EC 5.3.1.16
   phosphoribosylformiminoaicar-phosphate <=> phosphoribulosylformimino-AICAR-phosphate  (cytosol)

5. Imidazole-glycerol-3-phosphate synthase, EC 2.4.2.-, 4.1.3.-, 4.3.2.10
   L-Glutamine + phosphoribulosylformimino-AICAR-phosphate => L-Glutamate + H+ + D-erythro-imidazol-glycerol-phosphate + AICAR  (cytosol)

6. 5-Amino-2-oxopentanoate:2-oxoglutarate aminotransferase, EC 2.6.1.9
   2-Oxoglutarate + L-histidinol-phosphate <=> L-Glutamate + imidazole acetol-phosphate  (cytosol)

7. D-erythro-1-(Imidazol-4-yl)glycerol 3-phosphate hydro-lyase, EC 4.2.1.19
   D-erythro-imidazol-glycerol-phosphate => H2O + imidazole acetol-phosphate  (cytosol)

8. Nalpha-(beta-alanyl)-L-histidine hydrolase, EC 3.4.13.3, 3.4.13.20
   H2O + Carnosine <=> beta-Alanine + L-Histidine  (cytosol)

9. L-Histidine ammonia-lyase, EC 4.3.1.3
   L-Histidine <=> NH3 + Urocanate  (cytosol)

10. 4,5-Dihydro-4-oxo-5-imidazolepropanoate hydro-lyase, EC 4.2.1.49
   4-Imidazolone-5-propanoate => H2O + Urocanate  (cytosol)

11. L-Histidinol-phosphate phosphohydrolase, EC 3.1.3.15
   H2O + L-histidinol-phosphate => Phosphate + H+ + L-Histidinol  (cytosol)

Subsystem: Histidine metabolism